# Cardiolipin Biosynthesis CL(i-12:0/i-14:0/a-21:0/23:0) (SMP0390305)

Organism: Homo sapiens
Category: Metabolite Pathway / Metabolic

## Reactions among these elements
1. Dihydroxyacetone phosphate + NADH => Glycerol 3-phosphate + NAD; enzyme: Glycerol-3-phosphate dehydrogenase [NAD(+)], cytoplasmic (GPD1)
2. Isododecanoyl-CoA + Glycerol 3-phosphate => Coenzyme A + LysoPA(i-12:0/0:0); enzyme: Glycerol-3-phosphate acyltransferase (GPAM)
3. LysoPA(i-12:0/0:0) + Isotetradecanoyl-CoA => PA(i-12:0/i-14:0) + Coenzyme A; enzyme: 1-Acyl-sn-glycerol-3-phosphate acyltransferase epsilon (AGPAT5)
4. Cytidine triphosphate + PA(i-12:0/i-14:0) => Pyrophosphate + CDP-DG(i-12:0/i-14:0); enzyme: Phosphatidate cytidylyltransferase 2 (CDS2)
5. CDP-DG(i-12:0/i-14:0) + Glycerol 3-phosphate => PGP(i-12:0/i-14:0) + Cytidine monophosphate; enzyme: CDP-diacylglycerol--glycerol-3-phosphate 3-phosphatidyltransferase, mitochondrial (PGS1)

## Proteins
Glycerol-3-phosphate dehydrogenase [NAD(+)], cytoplasmic (GPD1, P21695); 1-Acyl-sn-glycerol-3-phosphate acyltransferase epsilon (AGPAT5, Q9NUQ2); Phosphatidate cytidylyltransferase 2 (CDS2, O95674); CDP-diacylglycerol--glycerol-3-phosphate 3-phosphatidyltransferase, mitochondrial (PGS1, Q32NB8); Phosphatidylglycerophosphatase and protein-tyrosine phosphatase 1 (PTPMT1, Q8WUK0); Cardiolipin synthase (CRLS1, Q9UJA2); Glycerol-3-phosphate acyltransferase

## Genes in the diagram
GPAM

## Metabolites
CDP-DG(i-12:0/i-14:0); Coenzyme A; Cytidine monophosphate; Cytidine triphosphate; Dihydroxyacetone phosphate; Glycerol 3-phosphate; Hydrogen Ion; Isododecanoyl-CoA; Isotetradecanoyl-CoA; LysoPA(i-12:0/0:0); NAD; NADH; PA(i-12:0/i-14:0); PG(16:0/16:0); PGP(i-12:0/i-14:0); Phosphate; Pyrophosphate; Water

## Description
Cardiolipin (CL) is an important component of the inner mitochondrial membrane where it constitutes about 20% of the total lipid composition. It is essential for the optimal function of numerous enzymes that are involved in mitochondrial energy metabolism (Wikipedia). Cardiolipin biosynthesis occurs mainly in the mitochondria, but there also exists an alternative synthesis route for CDP-diacylglycerol that takes place in the endoplasmic reticulum. This second route may supplement this pathway. All membrane-localized enzymes are coloured dark green in the image. First, dihydroxyacetone phosphate (or glycerone phosphate) from glycolysis is used by the cytosolic enzyme glycerol-3-phosphate dehydrogenase [NAD(+)] to synthesize sn-glycerol 3-phosphate. Second, the mitochondrial outer membrane enzyme glycerol-3-phosphate acyltransferase esterifies an acyl-group to the sn-1 position of sn-glycerol 3-phosphate to form 1-acyl-sn-glycerol 3-phosphate (lysophosphatidic acid or LPA). Third, the enzyme 1-acyl-sn-glycerol-3-phosphate acyltransferase converts LPA into phosphatidic acid (PA or 1,2-diacyl-sn-glycerol 3-phosphate) by esterifying an acyl-group to the sn-2 position of the glycerol backbone. PA is then transferred to the inner mitochondrial membrane to continue cardiolipin synthesis. Fourth, magnesium-dependent phosphatidate cytidylyltransferase catalyzes the conversion of PA into CDP-diacylglycerol. Fifth, CDP-diacylglycerol--glycerol-3-phosphate 3-phosphatidyltransferase synthesizes phosphatidylglycerophosphate (PGP). Sixth, phosphatidylglycerophosphatase and protein-tyrosine phosphatase dephosphorylates PGP to form phosphatidylglycerol (PG). Last, cardiolipin synthase catalyzes the synthesis of cardiolipin by transferring a phosphatidyl group from a second CDP-diacylglycerol to PG. It requires a divalent metal cation cofactor.

## References
PMID 16678169, PMID 21173190, PMID 22409430, PMID 16460752, PMID 24549054, PMID 7772607, PMID 14702039, PMID 17974005